B_producta (DriesClose/Validation-PaRMMoSaHN): UDP-N-acetyl-D-glucosamine biosynthesis II
Organism: an organism or community that the file does not name
12 reactions and 6 genes.

- D-Glucose + ATP -> H+ + ADP + D-glucose-6-phosphate in the cytosol. ATP:D-glucose 6-phosphotransferase (EC 2.7.1.1, 2.7.1.2), encoded by OCPOBL_00040 or OCPOBL_02520.
- D-glucose-6-phosphate <-> D-fructose-6-phosphate in the cytosol. D-glucose-6-phosphate aldose-ketose-isomerase (EC 5.3.1.9), encoded by OCPOBL_16605 or OCPOBL_20340.
- L-Glutamine + D-fructose-6-phosphate <-> L-Glutamate + D-Glucosamine phosphate in the cytosol. L-glutamine:D-fructose-6-phosphate isomerase (deaminating) (EC 2.6.1.16, 5.3.1.19), encoded by OCPOBL_27280.
- L-Glutamine + 6-O-phosphonato-beta-D-fructofuranose <-> L-Glutamate + D-Glucosamine phosphate in the cytosol. L-glutamine:D-fructose-6-phosphate isomerase (deaminating) (EC 2.6.1.16, 5.3.1.19), encoded by OCPOBL_27280.
- Acetyl-CoA + D-Glucosamine phosphate -> H+ + CoA + N-Acetyl-D-glucosamine 6-phosphate in the cytosol. Acetyl-CoA:D-glucosamine-6-phosphate N-acetyltransferase (EC 2.3.1.4), no gene assigned.
- N-Acetyl-D-glucosamine 6-phosphate <-> N-Acetyl-D-glucosamine1-phosphate in the cytosol. N-Acetyl-D-glucosamine 1-phosphate 1,6-phosphomutase (EC 5.4.2.3, 2.7.5.2), encoded by OCPOBL_27330.
- UTP + N-Acetyl-D-glucosamine1-phosphate <-> PPi + UDP-N-acetylglucosamine in the cytosol. UTP:N-acetyl-alpha-D-glucosamine-1-phosphate uridylyltransferase (EC 2.7.7.23), no gene assigned.
- beta-D-Glucose 6-phosphate <-> D-fructose-6-phosphate in the cytosol. beta-D-Glucose 6-phosphate ketol-isomerase (EC 5.3.1.9), encoded by OCPOBL_16605 or OCPOBL_20340.
- D-glucose-6-phosphate <-> beta-D-Glucose 6-phosphate in the cytosol. alpha-D-Glucose 6-phosphate ketol-isomerase (EC 5.3.1.9), encoded by OCPOBL_16605 or OCPOBL_20340.
- beta-D-Glucose + ATP -> H+ + ADP + beta-D-Glucose 6-phosphate in the cytosol. ATP:beta-D-glucose 6-phosphotransferase (EC 2.7.1.1, 2.7.1.2), encoded by OCPOBL_00040 or OCPOBL_02520.
- ATP + ALPHA-D-GLUCOSE -> H+ + ADP + 6-O-phosphonato-alpha-D-glucopyranose in the cytosol. ATP:alpha-D-glucose 6-phosphotransferase (EC 2.7.1.1, 2.7.1.2), encoded by OCPOBL_00040 or OCPOBL_02520.
- 6-O-phosphonato-alpha-D-glucopyranose <-> 6-O-phosphonato-beta-D-fructofuranose in the cytosol. alpha-D-Glucose 6-phosphate ketol-isomerase (EC 5.3.1.9), encoded by OCPOBL_16605 or OCPOBL_20340.